# Carbon metabolism - Bacillus sp. KH172YL63
KEGG pathway back01200
Organism: Bacillus sp. KH172YL63 (Prokaryotes > Bacteria > Bacilli > Bacillus)
The steps and any description are KEGG's general ones. This genome's genes are matched to them by orthology.
Only part of this genome's gene assignments is listed here.
Class: Pathway map

Phosphate acetyltransferase-acetate kinase pathway, acetyl-CoA => acetate (module M00579, complete in this genome)
Step 1: Acetyl-CoA <=> Acetyl phosphate. Acetyl-CoA + Orthophosphate <=> CoA + Acetyl phosphate (R00230, EC 2.3.1.8). Catalysed by phosphate acetyltransferase: eutD (KH172YL63_41180).
Step 2: Acetyl phosphate <=> Acetate. ATP + Acetate <=> ADP + Acetyl phosphate (R00315, EC 2.7.2.1). Catalysed by acetate kinase: ackA (KH172YL63_33790).

Glycolysis, core module involving three-carbon compounds (module M00002, partly present)
Step 1: Glycerone phosphate <=> D-Glyceraldehyde 3-phosphate. D-Glyceraldehyde 3-phosphate <=> Glycerone phosphate (R01015, EC 5.3.1.1). Catalysed by triosephosphate isomerase (TIM): tpiA (KH172YL63_37330).
Step 2: D-Glyceraldehyde 3-phosphate <=> 3-Phospho-D-glyceroyl phosphate. D-Glyceraldehyde 3-phosphate + Orthophosphate + NAD+ <=> 3-Phospho-D-glyceroyl phosphate + NADH + H+ (R01061, EC 1.2.1.12). Catalysed by glyceraldehyde 3-phosphate dehydrogenase (phosphorylating): gapA (KH172YL63_37350).
Step 3: 3-Phospho-D-glyceroyl phosphate <=> 3-Phospho-D-glycerate. ATP + 3-Phospho-D-glycerate <=> ADP + 3-Phospho-D-glyceroyl phosphate (R01512, EC 2.7.2.3). Catalysed by phosphoglycerate kinase: pgk (KH172YL63_37340).
Step 4: 3-Phospho-D-glycerate <=> 2-Phospho-D-glycerate. Reaction R01518.
Step 5: 2-Phospho-D-glycerate <=> Phosphoenolpyruvate. Reaction R00658.
Step 6: Phosphoenolpyruvate => Pyruvate. ATP + Pyruvate <=> ADP + Phosphoenolpyruvate (R00200, EC 2.7.1.40). Catalysed by pyruvate kinase: pyk (KH172YL63_32440).

Glycine cleavage system (module M00621, partly present)
Step 1: Glycine + Lipoylprotein => [Protein]-S8-aminomethyldihydrolipoyllysine + CO2. Reaction R03425.
Step 2: [Protein]-S8-aminomethyldihydrolipoyllysine + Tetrahydrofolate <=> Dihydrolipoylprotein + 5,10-Methylenetetrahydrofolate + Ammonia (R04125, EC 2.1.2.10). Catalysed by glycine cleavage system T protein (aminomethyltransferase): gcvT (KH172YL63_28430).
Step 3: Dihydrolipoylprotein => Lipoylprotein. Dihydrolipoylprotein + NAD+ <=> Lipoylprotein + NADH + H+ (R03815, EC 1.8.1.4). Catalysed by dihydrolipoyl dehydrogenase: pdhD (KH172YL63_13240), bfmbC (KH172YL63_28000).
Step 4: From the substrate of step 2: Glycine + Tetrahydrofolate => Ammonia + 5,10-Methylenetetrahydrofolate. Glycine + Tetrahydrofolate + NAD+ <=> 5,10-Methylenetetrahydrofolate + Ammonia + CO2 + NADH + H+ (R01221, EC 1.4.1.27). Catalysed by dihydrolipoyl dehydrogenase: pdhD, bfmbC; glycine cleavage system T protein (aminomethyltransferase): gcvT; glycine cleavage system H protein: gcvH (KH172YL63_36400).

Pentose phosphate pathway, oxidative phase, glucose-6P => ribulose-5P (module M00006, partly present)
Step 1: beta-D-Glucose 6-phosphate => D-Glucono-1,5-lactone 6-phosphate. Reaction R02736 or R10907.
Step 2: D-Glucono-1,5-lactone 6-phosphate => 6-Phospho-D-gluconate. Reaction R02035.
Step 3: 6-Phospho-D-gluconate => D-Ribulose 5-phosphate. 6-Phospho-D-gluconate + NADP+ <=> D-Ribulose 5-phosphate + CO2 + NADPH + H+ (R01528, EC 1.1.1.44). Catalysed by 6-phosphogluconate dehydrogenase: gndA_2 (KH172YL63_27810). Alternatively: 6-Phospho-D-gluconate + NAD+ <=> D-Ribulose 5-phosphate + CO2 + NADH + H+ (R10221, EC 1.1.1.343). Catalysed by 6-phosphogluconate dehydrogenase: gndA_2.

Further reactions
Acetyl-CoA => Malonyl-CoA. ATP + Acetyl-CoA + HCO3- <=> ADP + Orthophosphate + Malonyl-CoA (R00742, EC 6.4.1.2). Catalysed by acetyl-CoA carboxylase, biotin carboxylase subunit: accC (KH172YL63_28220).
Succinate <=> Fumarate. Quinone + Succinate <=> Hydroquinone + Fumarate (R02164, EC 1.3.5.1). Catalysed by succinate dehydrogenase iron-sulfur subunit: sdhB (KH172YL63_31800).
Fumarate <=> (S)-Malate. (S)-Malate <=> Fumarate + H2O (R01082, EC 4.2.1.2). Catalysed by fumarate hydratase, class II: fumC (KH172YL63_10310).
Succinate <=> Succinyl-CoA. ATP + Succinate + CoA <=> ADP + Orthophosphate + Succinyl-CoA (R00405, EC 6.2.1.5). Catalysed by succinyl-CoA synthetase alpha subunit: sucD (KH172YL63_14730); succinyl-CoA synthetase beta subunit: sucC (KH172YL63_14720).
D-Fructose 1,6-bisphosphate => D-Fructose 6-phosphate. D-Fructose 1,6-bisphosphate + H2O <=> D-Fructose 6-phosphate + Orthophosphate (R00762, EC 3.1.3.11). Catalysed by fructose-1,6-bisphosphatase II: fbp (KH172YL63_40830).
Pyruvate => Oxaloacetate. ATP + Pyruvate + HCO3- <=> ADP + Orthophosphate + Oxaloacetate (R00344, EC 6.4.1.1). Catalysed by pyruvate carboxylase: pyc (KH172YL63_13490).
2-Oxoglutarate <=> Isocitrate. Isocitrate + NADP+ <=> 2-Oxoglutarate + CO2 + NADPH + H+ (R00267, EC 1.1.1.42). Catalysed by isocitrate dehydrogenase: icd (KH172YL63_32400).
Hydrogen peroxide => Oxygen. 2 Hydrogen peroxide <=> Oxygen + 2 H2O (R00009, EC 1.11.1.6). Catalysed by catalase: katE (KH172YL63_08790).
Acetate => Acetyl-CoA. ATP + Acetate + CoA <=> AMP + Diphosphate + Acetyl-CoA (R00235, EC 6.2.1.1). Catalysed by acetyl-CoA synthetase: KH172YL63_34160.
Propanoyl-CoA => Propenoyl-CoA. Electron-transferring flavoprotein + Propanoyl-CoA <=> Reduced electron-transferring flavoprotein + Propenoyl-CoA (R04432, EC 1.3.8.1). Catalysed by butyryl-CoA dehydrogenase: KH172YL63_40950.
3-Oxopropanoate => Acetyl-CoA. 3-Oxopropanoate + CoA + NAD+ <=> Acetyl-CoA + CO2 + NADH + H+ (R00705, EC 1.2.1.18, 1.2.1.27). Catalysed by malonate-semialdehyde dehydrogenase (acetylating) / methylmalonate-semialdehyde dehydrogenase: iolA2 (KH172YL63_16040).
3-Oxopropanoate => Acetyl-CoA. 3-Oxopropanoate + CoA + NADP+ <=> Acetyl-CoA + CO2 + NADPH + H+ (R00706, EC 1.2.1.18). Catalysed by malonate-semialdehyde dehydrogenase (acetylating) / methylmalonate-semialdehyde dehydrogenase: iolA2.
D-Ribulose 5-phosphate + Formaldehyde <=> D-arabino-Hex-3-ulose 6-phosphate (R05338, EC 4.1.2.43). Catalysed by 3-hexulose-6-phosphate synthase: hxlA_1 (KH172YL63_27740), hxlA_2 (KH172YL63_33290).
O-Acetyl-L-serine + Hydrogen sulfide => L-Cysteine. O-Acetyl-L-serine + Hydrogen sulfide <=> L-Cysteine + Acetate (R00897, EC 2.5.1.47). Catalysed by cysteine synthase: cysK (KH172YL63_00780).
D-Ribose 5-phosphate <=> 5-Phospho-alpha-D-ribose 1-diphosphate. ATP + D-Ribose 5-phosphate <=> AMP + 5-Phospho-alpha-D-ribose 1-diphosphate (R01049, EC 2.7.6.1). Catalysed by ribose-phosphate pyrophosphokinase: prs (KH172YL63_00540).
Pyruvate => Acetyl-CoA. Pyruvate + CoA + NAD+ <=> Acetyl-CoA + CO2 + NADH + H+ (R00209, EC 1.2.1.104). Catalysed by pyruvate dehydrogenase E1 component subunit beta: pdhB (KH172YL63_13220); dihydrolipoyl dehydrogenase: pdhD, bfmbC.
Butanoyl-CoA => Crotonoyl-CoA. Butanoyl-CoA + FAD <=> FADH2 + Crotonoyl-CoA (R01175, EC 1.3.8.1). Catalysed by butyryl-CoA dehydrogenase: KH172YL63_40950.
2-Oxoglutarate => Succinyl-CoA. 2-Oxoglutarate + CoA + NAD+ <=> Succinyl-CoA + CO2 + NADH + H+ (R08549, EC 1.2.1.105). Catalysed by dihydrolipoyl dehydrogenase: pdhD, bfmbC.

Modules complete in this genome
Formaldehyde assimilation, ribulose monophosphate pathway (M00345)
PRPP biosynthesis, ribose-5P => PRPP (M00005)
Phosphate acetyltransferase-acetate kinase pathway, acetyl-CoA => acetate (M00579)
